Lysine biosynthesis in Burkholderiales bacterium
Subsystem of . (ModelSEED/MicrobiomeNotebooks), a genome-scale metabolic model of Burkholderiales bacterium. It holds 14 reactions and 13 genes.
The model file names no subsystems; reactions are grouped by the subsystem or pathway that their identifiers have in BiGG, VMH, KEGG or MetaCyc, so a group may be only a fragment of its pathway.

- 2-Oxoglutarate + L-2-Aminoadipate <-> L-Glutamate + 2-Oxoadipate in the cytosol. L-2-Aminoadipate:2-oxoglutarate aminotransferase (EC 2.6.1.39), encoded by NBHDLB_04065.
- 2-Oxoglutarate + N-Succinyl-L-2,6-diaminopimelate <-> L-Glutamate + N-Succinyl-L-2-amino-6-oxopimelate in the cytosol. N-Succinyl-L-2,6-diaminoheptanedioate:2-oxoglutarate amino-transferase (EC 2.6.1.17), encoded by NBHDLB_03210 or NBHDLB_03210.
- H2O + N-acetyl-LL-2,6-diaminopimelate <-> Acetate + LL-2,6-Diaminopimelate in the cytosol. N6-Acetyl-LL-2,6-diaminoheptanedioate amidohydrolase (EC 3.5.1.47), encoded by NBHDLB_05135.
- LL-2,6-Diaminopimelate <-> meso-2,6-Diaminopimelate in the cytosol. LL-2,6-Diaminoheptanedioate 2-epimerase (EC 5.1.1.7), encoded by NBHDLB_00480.
- ATP + meso-2,6-Diaminopimelate + UDP-N-acetylmuramoyl-L-alanyl-D-glutamate -> ADP + Phosphate + H+ + UDP-N-acetylmuramoyl-L-alanyl-D-gamma-glutamyl-meso-2-6-diaminopimelate in the cytosol. UDP-N-acetylmuramoyl-L-alanyl-D-glutamate:(L)-meso-2,6-diaminoheptanedioate gamma-ligase (ADP-forming) (EC 6.3.2.13), encoded by NBHDLB_01465.
- ATP + Ala-Ala + UDP-N-acetylmuramoyl-L-alanyl-D-gamma-glutamyl-meso-2-6-diaminopimelate -> ADP + Phosphate + H+ + UDP-N-acetylmuramoyl-L-alanyl-D-glutamyl-6-carboxy-L-lysyl-D-alanyl- D-alanine in the cytosol. UDP-N-acetylmuramoyl-L-alanyl-D-glutamyl-meso-2,6-diaminoheptanedioate:D-alanyl-D-alanine ligase(ADP-forming) (EC 6.3.2.10, 6.3.2.15), encoded by NBHDLB_01470.
- H+ + meso-2,6-Diaminopimelate -> CO2 + L-Lysine in the cytosol. meso-2,6-diaminoheptanedioate carboxy-lyase (L-lysine-forming) (EC 4.1.1.20), encoded by NBHDLB_10790.
- H2O + N-Succinyl-L-2,6-diaminopimelate <-> Succinate + LL-2,6-Diaminopimelate in the cytosol. N-Succinyl-LL-2,6-diaminoheptanedioate amidohydrolase (EC 3.5.1.18), encoded by NBHDLB_03200 or ((NBHDLB_00345 or NBHDLB_10250) and NBHDLB_03200).
- Pyruvate + L-Aspartate4-semialdehyde -> H2O + H+ + (2S,4S)-4-Hydroxy-2,3,4,5-tetrahydrodipicolinate in the cytosol. L-aspartate-4-semialdehyde hydro-lyase [adding pyruvate and cyclizing; (2S,4S)-4-hydroxy-2,3,4,5-tetrahydrodipicolinate-forming] (EC 4.3.3.7), encoded by NBHDLB_04200.
- H2O + NADP + tetrahydrodipicolinate <-> NADPH + H+ + (2S,4S)-4-Hydroxy-2,3,4,5-tetrahydrodipicolinate in the cytosol. 2,3,4,5-tetrahydrodipicolinate:NADP+ 4-oxidoreductase, encoded by NBHDLB_09295.
- H2O + NAD + tetrahydrodipicolinate <-> NADH + H+ + (2S,4S)-4-Hydroxy-2,3,4,5-tetrahydrodipicolinate in the cytosol. 2,3,4,5-tetrahydrodipicolinate:NAD+ 4-oxidoreductase (EC 1.17.1.8), encoded by NBHDLB_09295.
- L-2-Amino-6-oxopimelate -> H2O + H+ + tetrahydrodipicolinate in the cytosol. rxn03012 (EC 3.5.99.-), no gene assigned.
- H2O + Succinyl-CoA + tetrahydrodipicolinate -> CoA + N-Succinyl-L-2-amino-6-oxopimelate in the cytosol. Succinyl-CoA:2,3,4,5-tetrahydropyridine-2,6-dicarboxylate N-succinyltransferase (EC 2.3.1.117), encoded by NBHDLB_03205.
- NADP + tetrahydrodipicolinate <-> NADPH + H+ + Dihydrodipicolinate in the cytosol. 2,3,4,5-Tetrahydrodipicolinate:NADP+ oxidoreductase (EC 1.3.1.26), encoded by NBHDLB_09295.